Purine catabolism in Streptococcus pneumoniae SPN021198
Subsystem of AGORA2 Streptococcus pneumoniae SPN021198, a genome-scale metabolic model of Streptococcus pneumoniae SPN021198, version 2.01. It holds 7 reactions and 6 genes.

- 5-amino-1-(5-phospho-D-ribosyl)imidazole-4-carboxylate + H+ → 5-amino-1-(5-phospho-D-ribosyl)imidazole + CO2 in the cytosol. 5aizc decarboxylase (EC 4.1.1.21), encoded by (SPN021198_RS09770 and SPN021198_RS09765) or SPN021198_RS09765 or SPN021198_RS09770.
- 2-deoxyadenosine + phosphate ⇌ 2-Deoxy-D-ribose 1-phosphate + Adenine in the cytosol. Purine-Nucleoside Phosphorylase (Deoxyadenosine) (EC 2.4.2.1), encoded by SPN021198_RS06350 or SPN021198_RS06330.
- Deoxyguanosine + phosphate ⇌ 2-Deoxy-D-ribose 1-phosphate + Guanine in the cytosol. Purine-Nucleoside Phosphorylase (Deoxyguanosine) (EC 2.4.2.1, 2.4.2.4), encoded by SPN021198_RS06350 or SPN021198_RS06330.
- Deoxyinosine + phosphate ⇌ 2-Deoxy-D-ribose 1-phosphate + Hypoxanthine in the cytosol. Purine-Nucleoside Phosphorylase (Deoxyinosine) (EC 2.4.2.1, 2.4.2.4), encoded by SPN021198_RS06330 or SPN021198_RS06350.
- Inosine + phosphate ⇌ Hypoxanthine + alpha-D-Ribose 1-phosphate in the cytosol. Purine-Nucleoside Phosphorylase (Inosine) (EC 2.4.2.1, 2.4.2.15), encoded by SPN021198_RS06330 or SPN021198_RS06350.
- Guanosine + phosphate ⇌ Guanine + alpha-D-Ribose 1-phosphate in the cytosol. Purine-Nucleoside Phosphorylase (Guanosine) (EC 2.4.2.1, 2.4.2.15), encoded by SPN021198_RS06330 or SPN021198_RS06350.
- 5-Phospho-alpha-D-ribose 1-diphosphate + Xanthine → Diphosphate + Xanthosine 5-phosphate in the cytosol. xanthine phosphoribosyltransferase (EC 2.4.2.22, 2.4.2.8), encoded by SPN021198_RS10250 or SPN021198_RS01590.

Genes: SPN021198_RS09770, SPN021198_RS09765, SPN021198_RS06350, SPN021198_RS06330, SPN021198_RS10250, SPN021198_RS01590